One subsystem of 2026092.4 (emmamglass/Gardnerella_Pangenome), a genome-scale metabolic model of Bifidobacteriaceae bacterium GH005: 4 reactions and 7 genes.
The model file names no subsystems; reactions are grouped by the subsystem or pathway that their identifiers have in BiGG, VMH, KEGG or MetaCyc, so a group may be only a fragment of its pathway.
Identifiers like blo:BL1356 are KEGG genes, often of other species, which seem to stand in for this genome's matching genes.

- meso-2,6-Diaminopimelate + UDP-N-acetylmuramoyl-L-alanyl-D-glutamate + ATP -> UDP-N-acetylmuramoyl-L-alanyl-D-gamma-glutamyl-meso-2-6-diaminopimelate + ADP + Phosphate + H+ in the cytosol. Udp-N-Acetylmuramoyl-L-Alanyl-D-Glutamate:(L)-Meso-2,6-Diaminoheptanedioate Gamma-Ligase (Adp-Forming) (EC 6.3.2.13), encoded by blo:BL1356 or sclf:BB341_21610 or mfi:DSM1535_2423.
- ATP + Ala-Ala + UDP-N-acetylmuramoyl-L-alanyl-D-gamma-glutamyl-meso-2-6-diaminopimelate <-> ADP + Phosphate + H+ + UDP-N-acetylmuramoyl-L-alanyl-D-glutamyl-6-carboxy-L-lysyl-D-alanyl- D-alanine in the cytosol. UDP-N-acetylmuramoyl-L-alanyl-D-glutamyl-meso-2,6-diaminopimeloyl-D-alanyl-D-alanine synthetase (EC 6.3.2.10, 6.3.2.15), encoded by slac:SKTS_14590 or gva:HMPREF0424_1105.
- N-acetyl-LL-2,6-diaminopimelate + 2-Oxoglutarate <-> L-2-Acetamido-6-oxopimelate + L-Glutamate in the cytosol. Acetyl-L,L-diaminopimelate aminotransferase (EC 2.6.1.-), encoded by ppy:PPE_03297.
- N-Succinyl-L-2,6-diaminopimelate + H2O <-> LL-2,6-Diaminopimelate + Succinate in the cytosol. N-Succinyl-LL-2,6-diaminoheptanedioate amidohydrolase (EC 3.5.1.18), encoded by sgo:SGO_0459.

Subsystem: Lysine biosynthesis